SRR9220222.asm1 (Gibbons-Lab/2021_microbiome_course_data): Fatty Acid Degradation
Organism: an organism or community that the file does not name
7 reactions and 10 genes.
The model file names no subsystems; reactions are grouped by the subsystem or pathway that their identifiers have in BiGG, VMH, KEGG or MetaCyc, so a group may be only a fragment of its pathway.

1. Acyl-CoA dehydrogenase (butanoyl-CoA), EC 1.3.1.44, 1.3.1.9, 1.3.99.2
   Crotonoyl-CoA + H+ + NADH → Butanoyl-CoA + NAD+  (cytosol)
   Genes: k141_312_72

2. Acyl-CoA dehydrogenase (hexanoyl-CoA), EC 1.3.1.44
   H+ + Trans-Hex-2-enoyl-CoA + NADH ⇌ Hexanoyl-CoA (n-C6:0CoA) + NAD+  (cytosol)
   Genes: k141_294_80 or k141_312_72

3. Acyl-CoA dehydrogenase (octanoyl-CoA), EC 1.3.99.3
   NAD+ + Octanoyl-CoA (n-C8:0CoA) ⇌ H+ + NADH + Trans-Oct-2-enoyl-CoA  (cytosol)
   Genes: k141_294_80 or k141_312_72

4. Fatty acid  CoA ligase  tetradecanoate
   ATP + CoA + Tetradecanoate (n-C14:0) → AMP + Diphosphate + Tetradecanoyl-CoA (n-C14:0CoA)  (cytosol)
   Genes: k141_129_112 or k141_129_6 or k141_175_3 or k141_208_22 or k141_249_18

5. Acyl-CoA dehydrogenase (tetradecanoyl-CoA), EC 1.3.99.3
   NAD+ + Tetradecanoyl-CoA (n-C14:0CoA) ⇌ H+ + NADH + Trans-Tetradec-2-enoyl-CoA  (cytosol)
   Genes: k141_294_80 or k141_312_72

6. 3 hydroxyacyl CoA dehydratase  3 hydroxybutanoyl CoA
   (S)-3-Hydroxybutanoyl-CoA ⇌ (R)-3-Hydroxybutyryl-CoA  (cytosol)
   Genes: k141_120_91 or k141_123_157

7. R hydroxy acyl CoA thioesterase  C40
   (R)-3-Hydroxybutyryl-CoA + H2O → (R)-3-Hydroxybutanoate + CoA + H+  (cytosol)
   Genes: k141_276_9

Genes: k141_312_72, k141_294_80, k141_129_112, k141_129_6, k141_175_3, k141_208_22, k141_249_18, k141_120_91, k141_123_157, k141_276_9